Path2Models BMID000000142659: Tetracycline biosynthesis
Organism: Escherichia coli O83:H1 (strain NRG 857C / AIEC)
1 reaction and 4 genes.
The model assigns no subsystems; reactions are grouped by the KEGG pathway of their KEGG reaction, so a group may be only a fragment of its pathway. Arrows are two-way because the pipeline did not curate directions.

reaction | equation | compartment | EC | gene rule | PMID
MNXR358_i: Acetyl-CoA:carbon-dioxide ligase (ADP-forming) | H(+) + malonyl-CoA(5-) + ADP + phosphate <=> acetyl-CoA(4-) + ATP + bicarbonate | intracellular | 6.4.1.2 | NRG857_00945 or NRG857_11730 or NRG857_16110 or NRG857_16115 | -

Genes: NRG857_00945, NRG857_11730, NRG857_16110, NRG857_16115